One subsystem of model_modified (SysBioChalmers/EnzymeConstrained_humanModels), a genome-scale metabolic model of Homo sapiens: 798 reactions and 13 genes.

1. Serpin Peptidase Inhibitor, Clade A (Alpha-1 Antiproteinase, Antitrypsin), Member 3 Protein Assembly
   34 alanine + 16 arginine + 19 asparagine + 25 aspartate + 1692 ATP + 3 cysteine + 29 glutamate + 17 glutamine + 16 glycine + 1692 H2O + 9 histidine + 20 isoleucine + 59 leucine + 26 lysine + 14 methionine + 25 phenylalanine + 16 proline + 30 serine + 29 threonine + 3 tryptophan + 9 tyrosine + 24 valine -> 1269 ADP + 423 AMP + antichymotrypsin + 1269 Pi + 423 PPi  (cytosol)
   Genes: SERPINA3
   Evidence: PMID 10049700, 10574970, 11389679, 11557028, 11564694, 12824232, 12930836, 14574404, 16288981, 911815

2. Serpin Peptidase Inhibitor, Clade A (Alpha-1 Antiproteinase, Antitrypsin), Member 1 Protein Assembly
   26 alanine + 7 arginine + 19 asparagine + 24 aspartate + 1672 ATP + 3 cysteine + 32 glutamate + 18 glutamine + 24 glycine + 1672 H2O + 13 histidine + 20 isoleucine + 51 leucine + 34 lysine + 10 methionine + 27 phenylalanine + 19 proline + 25 serine + 30 threonine + 3 tryptophan + 6 tyrosine + 27 valine -> 1254 ADP + 418 AMP + antitrypsin + 1254 Pi + 418 PPi  (cytosol)
   Genes: SERPINA1
   Evidence: PMID 10049700, 10574970, 11389679, 11557028, 11564694, 12824232, 12930836, 14574404, 16288981, 911815

3. NADH Dehydrogenase (Ubiquinone) 1, AlphaBeta Subcomplex, 1 Protein Assembly
   11 alanine + 9 arginine + asparagine + 8 aspartate + 496 ATP + 2 cysteine + 5 glutamate + 7 glutamine + 6 glycine + 496 H2O + histidine + 4 isoleucine + 20 leucine + 4 lysine + 5 methionine + 3 phenylalanine + 9 proline + 8 serine + 6 threonine + 4 tyrosine + 11 valine -> 372 ADP + 124 AMP + apo-[ACP] + 372 Pi + 124 PPi  (cytosol)
   Genes: NDUFAB1
   Evidence: PMID 10049700, 10574970, 11389679, 11557028, 11564694, 12824232, 12930836, 14574404, 16288981, 911815

4. Acp Protein Assembly
   3 alanine + arginine + asparagine + 13 aspartate + 348 ATP + cysteine + 9 glutamate + 3 glutamine + 3 glycine + 348 H2O + histidine + 8 isoleucine + 10 leucine + 7 lysine + 5 methionine + 3 phenylalanine + 5 proline + 3 serine + threonine + 4 tyrosine + 6 valine -> 261 ADP + 87 AMP + mitoApo-[ACP] + 261 Pi + 87 PPi  (mitochondria)
   Genes: NDUFAB1
   Evidence: PMID 10049700, 10574970, 11389679, 11557028, 11564694, 12824232, 12930836, 14574404, 16288981, 911815

5. Apo-Cib Protein Assembly
   5 alanine + 4 arginine + asparagine + 4 aspartate + 332 ATP + 8 glutamate + 3 glutamine + 3 glycine + 332 H2O + 4 isoleucine + 12 leucine + 9 lysine + 2 methionine + 4 phenylalanine + 4 proline + 9 serine + 3 threonine + tryptophan + 7 valine -> 249 ADP + 83 AMP + apoC1 + 249 Pi + 83 PPi  (cytosol)
   Genes: APOC1
   Evidence: PMID 10049700, 10574970, 11389679, 11557028, 11564694, 12824232, 12930836, 14574404, 16288981, 911815

6. Apo-Cii Protein Assembly
   7 alanine + 2 arginine + asparagine + 4 aspartate + 404 ATP + 8 glutamate + 8 glutamine + 5 glycine + 404 H2O + isoleucine + 15 leucine + 6 lysine + 3 methionine + 4 phenylalanine + 5 proline + 9 serine + 10 threonine + tryptophan + 5 tyrosine + 7 valine -> 303 ADP + 101 AMP + apoC2 + 303 Pi + 101 PPi  (cytosol)
   Genes: APOC2
   Evidence: PMID 10049700, 10574970, 11389679, 11557028, 11564694, 12824232, 12930836, 14574404, 16288981, 911815

7. Apo-E Protein Assembly, EC 4.1.3.6
   39 alanine + 34 arginine + asparagine + 11 aspartate + 1268 ATP + 2 cysteine + 40 glutamate + 32 glutamine + 18 glycine + 1268 H2O + 2 histidine + 2 isoleucine + 41 leucine + 13 lysine + 8 methionine + 4 phenylalanine + 8 proline + 14 serine + 12 threonine + 8 tryptophan + 4 tyrosine + 24 valine -> 951 ADP + 317 AMP + apoE + 951 Pi + 317 PPi  (cytosol)
   Genes: APOE
   Evidence: PMID 11741334

8. Adf Protein Assembly, EC 3.1.1.13
   8 alanine + 3 asparagine + 7 aspartate + 420 ATP + 5 cysteine + 10 glutamate + 5 glutamine + 5 glycine + 420 H2O + histidine + 4 isoleucine + 6 leucine + 12 lysine + 3 methionine + 9 phenylalanine + 3 proline + 7 serine + 4 threonine + tryptophan + tyrosine + 11 valine -> 315 ADP + 105 AMP + 315 Pi + 105 PPi + thioredoxin  (cytosol)
   Genes: TXN
   Evidence: PMID 14702039, 15164053, 16097034, 1874447, 1998498, 2176490, 2785919, 3170595

9. Mtrx Protein Assembly, EC 3.1.1.13
   11 alanine + 9 arginine + 4 asparagine + 12 aspartate + 664 ATP + 3 cysteine + 6 glutamate + 10 glutamine + 10 glycine + 664 H2O + 3 histidine + 9 isoleucine + 15 leucine + 11 lysine + 4 methionine + 6 phenylalanine + 12 proline + 8 serine + 12 threonine + 2 tryptophan + 2 tyrosine + 17 valine -> 498 ADP + 166 AMP + 498 Pi + 166 PPi + thioredoxin  (cytosol)
   Genes: TXN2
   Evidence: PMID 10591208, 12032145, 12080052, 15461802, 15489334, 16195549

10. Glycogenin Protein Assembly
   22 alanine + 12 arginine + 12 asparagine + 26 aspartate + 1400 ATP + 6 cysteine + 15 glutamate + 14 glutamine + 18 glycine + 1400 H2O + 9 histidine + 12 isoleucine + 39 leucine + 18 lysine + 8 methionine + 20 phenylalanine + 15 proline + 31 serine + 25 threonine + 7 tryptophan + 13 tyrosine + 28 valine -> 1050 ADP + 350 AMP + glycogenin + 1050 Pi + 350 PPi  (cytosol)
   Genes: GYG2 or GYG1
   Evidence: PMID 10395894, 10721716, 15489334, 8602861, 8661012

11. Alkaline Ceramidase 1 (Acer1) Or Alkaline Ceramidase 3 (Acer3)
   H2O + dihydroceramide pool -> sphinganine + R Total  (endoplasmic reticulum)
   Genes: ACER3

12. Alkaline Ceramidase 2 (Acer2) Or Alkaline Ceramidase 3 (Acer3)
   ceramide pool + H2O -> sphingosine + R Total  (Golgi apparatus)
   Genes: ACER3 or ACER2

13. Albumin Protein Assembly
   63 alanine + 27 arginine + 17 asparagine + 36 aspartate + 2436 ATP + 35 cysteine + 62 glutamate + 20 glutamine + 13 glycine + 2436 H2O + 16 histidine + 9 isoleucine + 64 leucine + 60 lysine + 7 methionine + 35 phenylalanine + 24 proline + 28 serine + 29 threonine + 2 tryptophan + 19 tyrosine + 43 valine -> 1827 ADP + 609 AMP + 1827 Pi + 609 PPi + albumin  (cytosol)
   Genes: ALB
   Evidence: PMID 10049700, 10574970, 11389679, 11557028, 11564694, 12824232, 12930836, 14574404, 16288981, 911815

Boundary reactions, extracellular, both ways: benzo[a]pyrene; naphthalene; aflatoxin B1; trichloroethene; bromobenzene; 7,12-dimethylbenz[a]anthracene; 4-(n-nitrosomethylamino)-1-(3-pyridyl)-1-butanone; 1-nitronaphthalene; 1,1-dichloroethylene; 1,2-dibromoethane; chylomicron; propanoate; butyrate; valeric acid; hexanoic acid; heptylic acid; octanoic acid; nonanoic acid; decanoic acid; undecylic acid; NEFA blood pool in; glucose; linoleate; linolenate; phytanic acid; histidine; isoleucine; leucine; lysine; methionine; phenylalanine; threonine; tryptophan; valine; H2O; O2; VLDL; HDL; LDL; chylomicron remnant; VLDL remnant; HDL remnant; LDL remnant; CO2; alanine; asparagine; glutamine; tyrosine; cysteine; arginine; glycine; proline; serine; aspartate; glutamate; Pi; NH3; sulfate; urate; Fe2+; Na+; HCO3-; H+; zinc; K+; Ca2+; choline; ethanolamine; glycerol; acetate; ornithine; 4-aminobutyrate; dopamine; noradrenaline; 5-hydroxy-L-tryptophan; adrenaline; Fe3+; D-aspartate; D-alanine; ethanol; 5-formyl-THF; PNP; thiamin-P; thiamin-PPP; heme; dihydroneopterin; biotin; biocytin; heparan sulfate proteoglycan; keratan sulfate I; keratan sulfate I, degradation product 1; keratan sulfate II (core 2-linked); keratan sulfate II (core 4-linked); chondroitin sulfate A (GalNAc4S-GlcA) proteoglycan; chondroitin sulfate B - dermatan sulfate (IdoA2S-GalNAc4S) proteoglycan; chondroitin sulfate C (GalNAc6S-GlcA) proteoglycan; chondroitin sulfate D (GlcNAc6S-GlcA2S) proteoglycan; chondroitin sulfate E (GalNAc4,6diS-GlcA) proteoglycan; hyaluronate; hyaluronan biosynthesis, precursor 1; de-Fuc form of PA6; PA6; n2m2nmasn; estradiol-17beta 3-glucuronide; sarcosine; acetoacetate; pyruvate; (R)-3-hydroxybutanoate; L-lactate; D-lactate; mannose; fructose; galactose; ADP-ribose; riboflavin; pantothenate; folate; chloride; alpha-tocopherol; alpha-tocotrienol; gamma-tocopherol; gamma-tocotrienol; ITP; dITP; ascorbate; thiamin; hydrogen-cyanide; homoserine; oxalate; chitin-component; lipoic acid; glucosamine; selenate; 2-acetyl-1-alkyl-sn-glycero-3-phosphocholine; citrulline; D-xylose; glycophosphatidylinositol-(GPI)-anchored-protein-precursor; 10-formyl-THF; 10-formyl-THF-glu(5); 10-formyl-THF-glu(6); 10-formyl-THF-glu(7); 2-hydroxybutyrate; L-dopa; cGMP; 5alpha-dihydrotestosterone-glucuronide; pentaglutamyl-folate(DHF); 5-methyl-THF; pentaglutamyl-folate(THF); hexaglutamyl-folate(DHF); hexaglutamyl-folate(THF).

Boundary reactions, extracellular, both ways: heptaglutamyl-folate(DHF); heptaglutamyl-folate(THF); acetone; acetylcholine; adenine; adenosine; ADP; ADP-ribose-2-phosphate; etiocholan-3alpha-ol-17-one 3-glucuronide; 1-alkyl-2-lysoglycerol-3-phosphocholine; AKG; beta-alanine; AMP; androsterone-glucuronide; 20alpha-hydroxy-4-pregnen-3-one; aquacob(III)alamin; L-arabinose; bilirubin-bisglucuronoside; bilirubin-monoglucuronoside; cAMP; cys-gly; glycocholate; taurocholate; glycochenodeoxycholate; taurochenodeoxycholate; cholesterol; citrate; CMP; creatine; cytosine; L-carnitine; cytidine; deoxycytidine; deoxyadenosine; deoxyguanosine; dehydroascorbic acid; dehydroepiandrosterone sulfate; dihydrofolate; digalactosylceramidesulfate; deoxyinosine; deoxyuridine; 16-glucuronide-estriol; estrone 3-sulfate; formate; 6-deoxy-L-galactose; (5-L-glutamyl)-L-amino acid; GDP; betaine; GMP; GQ1b; guanosine; GSSG; GSH; GTP; guanine; H2O2; hypoxanthine; IDP; IMP; inositol; inosine; cystine; leukotriene C4; LTD4; leukotriene E4; maltose; maltotriose; methanol; NAD+; NADP+; nicotinamide; O2-; hydroxide; D-proline; prostaglandin E1; prostaglandin E2; pyridoxamine; retinoate; sphingosine-1-phosphate; serotonin; succinate; sucrose; D-tagatose; taurine; THF; thymine; thymidine; thyroxine; trehalose; triiodothyronine; testosterone glucuronide; UDP; UMP; uracil; urea; uridine; UTP; vitamin D2; 16-hydroxyhexadecanoic acid; galactosylglycerol; maltodecaose; XTP; etiocholanolone; ADP-glucose; ADP-mannose; hyodeoxycholate; 4-nitrophenyl-phosphate; 5-L-gamma-glutamyl; D-glucitol; coproporphyrin I; coproporphyrin III; adrenic acid; eicosanoate; arachidonate; ATP; DPA; DHA; (4Z,7Z,10Z,13Z,16Z)-DPA; dihomo-gamma-linolenate; omega-3-arachidonic acid; elaidate; glycogenin G4G7; Glycogen, Structure 4 (Glycogenin-1,6-{2[1,4-Glc], [1,4-Glc]}); palmitate; palmitolate; cerotic acid; histamine; margaric acid; lignocerate; (6Z,9Z)-octadecadienoic acid; gamma-linolenate; 2-lysolecithin pool; nervonic acid; stearate; oleate; PC-LD pool; PE-LD pool; PG-CL pool; PS-LD pool; pentadecylic acid; R Total; R Total 2 Position; R Total 3 Position; stearidonic acid; TAG-VLDL pool; (6Z,9Z,12Z,15Z,18Z,21Z)-THA; (9Z,12Z,15Z,18Z,21Z)-TPA; (6Z,9Z,12Z,15Z,18Z)-TPA; (9Z,12Z,15Z,18Z)-TTA; EPA.

Boundary reactions, extracellular, both ways: myristic acid; cis-vaccenic acid; cholesterol-ester pool; cholest-5-ene-3beta,7alpha,24(S)-triol; 6-[(1S,2R)-1,2-dihydroxy-3-triphosphooxypropyl]-7,8-dihydropterin; CTP; dGMP; dGTP; glycerone; DHAP; dTMP; dTTP; FAD; glucose-1-phosphate; gamma-glutamyl-beta-cyanoalanine; uroporphyrinogen I; coproporphyrinogen I; gamma-glutamyl-3-aminopropiononitrile; GM2; GM1; PRPP; UDP-glucose; CDP; dTDP; L-3-cyanoalanine; antichymotrypsin; antitrypsin; apoA1; haptoglobin; chitobiose; Chenodeoxycholate; sulfochenodeoxycholate; glutathionyl-leukotriene C4; S-glutathionyl-2-4-dinitrobenzene; S-glutathionyl-ethacrynic acid; ursodeoxycholate; sulfoglycolithocholate; sulfotaurolithocholate; reverse triiodthyronine; malonyl-CoA; eicosanoyl-CoA; CoA; 3-oxodocosanoyl-CoA; maltononaose; 2,3-cyclic-UMP; 3-UMP; kinetensin; kinetensin 1-8; neuromedin N; neuromedin N(1-4); ceramide pool; alloxan; hepoxilin A3; Hexadecanedioic Acid Mono-L-Carnitine Ester; cis-erucic acid; behenic acid; trans-4-hydroxy-L-proline; carnosine; taurodeoxycholate; FMN; SAH; kynurenine; quinolinate; 3-hydroxy-L-kynurenine; O-acetylcarnitine; O-propanoylcarnitine; (6Z,9Z)-octadecadienoylcarnitine; octadecenoylcarnitine(5); stearoylcarnitine; L-palmitoylcarnitine; palmitoleoyl-carnitine; 12(S)-HPETE; 15-Keto-Prostaglandin F2A; 5(S)-HPETE; SAM; O-Arachidonoyl Ethanolamine; N-acetylmethionine; 13(S)-HPODE; 15(S)-HETrE; C12:0-Ethanolamide, Didecanoyl Ethanolamide; Dihomo-Gamma-Linolenoyl Ethanolamide; Docosahexaenoyl Ethanolamide; Docosatetraenoyl Ethanolamide (22:4, Delta 7, 10, 13, 16); Heptadecanoyl Thanolamide (C17:0); Hexadecenoyl Ethanolamide, C16:1-Ethanolamide (Delta 9); homogentisate; Linoleoyl Ethanolamide; Oleoyl Ethanolamide; 2-Linoleoylglycerophosphocholine; 2-Oleoylglycerophosphocholine; 2-Stearoylglycerophosphocholine; 1-Arachidonoyl-Glycero-3-Phosphocholine; 1-Docosahexaenoylglycerophosphocholine; 1-Eicosadienoylglycerophosphocholine (Delta 11,14); 1-Eicosatrienoylglycerophosphocholine (Delta 11, 14, 17); 1-Heptadecanoylglycerophosphocholine; 1-Linoleoylglycerophosphocholine (Delta 9,12); 1-Myristoylglycerophosphocholine; 1-Pentadecanoylglycerophosphocholine, Sn1-Lpc (15:0); 1-Octadeca-Trienoylglycerophosphocholine, Sn1-Lpc (18:3, Delta 9, 12, 15); 1-Octadeca-Trienoylglycerophosphocholine, Sn1-Lpc (18:3, Delta 6, 9, 12); 1-Nonadecanoylglycerophosphocholine, Sn1-Lpc (19:0); 1-Eicosenoylglycerophosphocholine (Delta 11) ,Sn1-Lpc (20:1); 1-Dihomo-Linolenoylglycerophosphocholine (20:3, Delta 8, 11, 14), Lysopc A C20:3; 1-Eicosatetraenoylglycerophosphocholine (Delta 8, 11, 14, 17), Sn1-Lpc (20:4); 1-Eicosapentenoylglycerophosphocholine (Delta 5, 8, 11, 14, 17), Sn1-Lpc (20:5); 1-Docosatetraenoylglycerophosphocholine (Delta 7, 10, 13, 16), Sn1-Lpc (22:4); 1-Docosapentenoylglycerophosphocholine (Delta 7, 10, 13, 16, 19), Sn1-Lpc (22:5)-W3; 1-Docosapentenoylglycerophosphocholine (Delta 4, 7, 10, 13, 16), Sn1-Lpc (22:5)-W6; 1-Docosahexenoylglycerophosphocholine (Delta 4, 7, 10, 13, 16, 19), Sn1-Lpc (22:6); 1-Lignocericylglycerophosphocholine (24:0), Lysopc A C24; 1-Oleoylglycerophosphocholine (Delta 9); 1-Palmitoylglycerophosphocholine; 1-Palmitoleoylglycerophosphocholine (Delta 9); 1-Stearoylglycerophosphocholine; L-hydroxylysine; 1-Didecanoylglycerophosphoethanolamine (C12:0 Pe); 1-Tridecanoylglycerophosphoethanolamine (C13:0 Pe); 1-Myristoylglycerophosphoethanolamine (C14:0 Pe); 1-Pentadecanoylglycerophosphoethanolamine (C15:0 Pe); 1-Hexadecenoylglycerophosphoethanolamine (C16:1 Pe, Delta 9); 1-Heptadecanoylglycerophosphoethanolamine (C17:0 Pe); 1-Eicosatrienoylglycerophosphoethanolamine (Delta 11, 14, 17), Lpe (20:3); 1-Docosatetraenoyglycerophosphoethanolamine (22:4, Delta 7, 10, 13, 16); 1-Docosahexenoylglyceroethanolamine (Delta 4, 7, 10, 13, 16, 19), Lpe (22:6); 2-Linoleoylglycerophosphoethanolamine; 1-Arachidonoyl-Sn-Glycero-3-Phosphoethanolamine; 1-Dihomo-Linolenoylglycerophosphoethanolamine (20:3, Delta 8, 11, 14); 1-Linoleoylglycerophosphoethanolamine (Delta 9,12); Pentadecanoyl Thanolamide (C15:0); 1-Oleoylglycerophosphoethanolamine (Delta 9); 1-Palmitoylglycerophosphoethanolamine; 1-Stearoylglycerophosphoethanolamine; Palmitoylethanolamide; Sm (D18:0/24:1), Sphingomyelin; Sm (D18:1/14:0), Sphingomyelin; Sm (D18:1/15:0), Sphingomyelin; Sm (D18:1/16:0), Sphingomyelin; Sm (D18:1/16:1), Sphingomyelin; Sm (D18:1/17:0), Sphingomyelin; Sm (D18:1/18:0), Sphingomyelin; Sm (D18:1/18:1), Sphingomyelin; Sm (D18:1/20:0), Sphingomyelin; Sm (D18:1/20:1), Sphingomyelin; Sm (D18:1/21:0), Sphingomyelin; Sm (D18:1/22:0), Sphingomyelin; Sm (D18:1/22:1), Sphingomyelin; Sm (D18:1/23:0), Sphingomyelin; Sm (D18:0/24:0), Sphingomyelin; Sm (D18:0/25:0), Sphingomyelin.

Boundary reactions, extracellular, both ways: Stearoyl Ethanolamide; C14:0-Ethanolamide, Tetradecanoyl Ethanolamide; Tridecanoyl Thanolamide (C13:0); urocanate; 1-Vaccenoyl-Cholesterol, Cholesterol-Ester (18:1, Delta 11); 1-Linoleoyl-Cholesterol, Cholesterol-Ester (18:2, Delta 9, 12); 1-Gamma-Linolenoyl-Cholesterol, Cholesterol-Ester (18:3, Delta 6, 9, 12); Cholesteryl Arachidonate, Cholesterol-Ester (20:4, Delta 5,8,11,14); 1-Timnodnoyl-Cholesterol, Cholesterol-Ester (20:5, Delta 5,8,11,14,17); Cholesteryl Docosahexanoate, Cholesterol-Ester (22:6, Delta 4,7,10,13,16,19); cis-gondoic acid; lauric acid; (9E)-tetradecenoic acid; hippurate; SM pool; N-acetylgalactosamine; N-acetylneuraminate; phosphatidate-LD-TAG pool; glycogenin G4G4; 3alpha,7alpha,12alpha-trihydroxy-5beta-cholestanate; PPi; NH4+; putrescine; phenylpyruvate; 2-hydroxyphenylacetate; (18R)-HEPE; 5(S)-HEPE; 5,15-DiHETE; 15-deoxy-prostaglandin J2; 11-dehydro-thromboxane B2; tryptamine; N-methylhistamine; methylamine; sphingosine; hexadecenoylcarnitine(9); 5,10-methylene-THF; protoporphyrin; quinonoid dihydrobiopterin; selenomethionine; N1-acetylspermidine; calcitriol; cocaine; Dopamine-4-O-Glucuronide; Dopamine-3-O-Glucuronide; 5-S-glutathionyl-dopamine; GD3; glucosylceramide pool; GM3; GD2; GD1a; 12-Dehydrocholic acid; 12-Oxodeoxycholic acid; 12oxo-3alpha,7alpha-Dihydroxy-5beta-cholan-24-oic acid; 3-Dehydrochenodeoxychollyc acid; 7oxo-3alpha-hydroxy-5beta-cholan-24-oic acid; 3-Dehydrocholic acid; 3oxo-7alpha,12alpha-Dihydroxy-5beta-cholan-24-oic acid; 3-dehydro-Deoxycholate; 3-dehydro-Lithocholate; 7-Dehydrochenodeoxycholic acid; 7oxo-3alpha-hydroxy-5beta-cholan-24-oic acid; 7-Dehydrocholic acid; 7-Oxodeoxycholic acid; 7oxo-3alpha,12alpha-Dihydroxy-5beta-cholan-24-oic acid; Cholic acid-24glucuronide, CA-24G; Cholic acid 3-sulfate; Chenodeoxycholic acid-24glucuronide, CDCA-24G; Chenodeoxycholic acid-3glucuronide, CDCA-3G; Coprostanol; Deoxycholic acid-24glucuronide, CDA-24G; Deoxycholic acid-3glucuronide, CDA-3G; Deoxycholic acid 3-sulfate; Glycocholic acid 3-sulfate; Glycochenodeoxycholic acid 3-sulfate; Glycodeoxycholic acid 3-sulfate; Glycoursodeoxycholic acid 3-sulfate; Hyocholic acid-24glucuronide, HCA-24G; Hyocholic acid-6glucuronide, HCA-6G; Hyodeoxycholic acid-24glucuronide, HDCA-24G; Hyodeoxycholic acid-6glucuronide, HDCA-6G; Hyocholic acid; gamma-Muricholate; Isochenodeoxycholic acid; 3beta,7alpha-Dihydroxy-5beta-cholanic acid; Isochenodeoxycholic acid; 3beta,7alpha,12alpha-Trihydroxy-5beta-cholanic acid; Lithocholic acid-24glucuronide, CDCA-24G; Lithocholic acid-3glucuronide, CDCA-3G; Lithocholic acid 3-sulfate; Taurocholic acid 3-sulfate; Taurochenodeoxycholic acid 3-sulfate; Taurodeoxycholic acid 3-sulfate; Taurohyocholic acid; N-(3alpha,6alpha,7alpha-Trihydroxy-5beta-cholan-24-oyl)taurine; Tauroursodeoxycholic acid 3-sulfate; Ursocholic acid; 3alpha,7beta,12alpha-Trihydroxy-5beta-cholan-24-oic acid; 3alpha,7beta,12alpha-Trihydroxy-5beta-cholanic acid; 7beta-Hydroxyisocholic acid; 7-Epicholic acid; Ursodeoxycholic acid 3-sulfate; 2-hydroxy-atorvastatin-acid / ortho-hydroxy-atorvastatin acid; 2-hydroxy-atorvastatin-acyl-glucuronide; 2-hydroxy-atorvastatin-lactone / ortho-hydroxy-atorvastatin lactone; 2-hydroxy-atorvastatin-lactone-glucuronide; 3'-S-hydroxy-pravastatin; 3'-S-hydroxy-pravastatin-tetranor; 3-alpha-iso-pravastatin; 4-hydroxy-atorvastatin-acid / para-hydroxy-atorvastatin acid; 4-hydroxy-atorvastatin-lactone / para-hydroxy-atorvastatin lactone; 3-keto-5,6,-dihydroxy-pravastatin; 5,6-epoxy-3-alpha-iso-pravastatin; 6-epipravastatin; 7-hydroxy-3-alpha-iso-pravastatin; atorvastatin-acid; cerivastatin; cerivastatin-M1; cerivastatin-M23; cerivastatin-M24; desacyl dehydro-pravastatin; fluvastatin; ibuprofen-R; lovastatin lactone form; N-desmethyl-rosuvastatin; pitavastatin; pravastatin; pravastatin glucuronide; rosuvastatin; rosuvastatin-5S-lactone; simvastatin lactone form; triol metabolite of pravastatin; TAG-chylomicron pool; 1,2-diacylglycerol-chylomicron pool; fatty acid-chylomicron pool; 1-acylglycerol-chylomicron pool; 1,2-diacylglycerol-VLDL pool; fatty acid-VLDL pool; 1-acylglycerol-VLDL pool; (10Z)-heptadecenoic acid; (11Z,14Z)-eicosadienoic acid; (11Z,14Z,17Z)-eicosatrienoic acid; (13Z)-eicosenoic acid; (13Z)-octadecenoic acid; (13Z,16Z)-docosadienoic acid; (7Z)-octadecenoic acid; (7Z)-tetradecenoic acid; 10,13,16,19-docosatetraenoic acid; 10,13,16-docosatriynoic acid; 12,15,18,21-tetracosatetraenoic acid; 13,16,19-docosatrienoic acid; 7-palmitoleic acid; 8,11-eicosadienoic acid; 9-eicosenoic acid; 9-heptadecylenic acid; cis-cetoleic acid; henicosanoic acid; mead acid; nonadecylic acid; physeteric acid; tricosanoic acid; tridecylic acid; ximenic acid; bile-PC pool; carbonate; maltoheptaose.

Boundary reactions, extracellular, both ways: maltohexaose; maltopentaose; maltotetraose; fatty acid-LD-PE pool.

Boundary reactions, lysosome, both ways: cholesterol-ester pool.

Boundary reactions, lysosome, closed by default: [protein]-L-asparagine; Protein-Linked Serine Or Threonine Residue (O-Glycosylation Site); [protein]-L-serine; GD3.

Boundary reactions, cytosol, closed by default: alpha-tocotrienol; spermine; gamma-tocopherol; citrulline; taurine; 5(S)-HPETE; cystine; anthranilate; folate; nicotinamide; pantothenate; ascorbate; K+; PE-LD pool; ADP-ribose-2-phosphate; AKG; formate; 1D-myo-inositol-1,3,4,5-tetrakisphosphate; 1D-myo-inositol-1,3,4-trisphosphate; D-myo-inositol-1,4,5-trisphosphate; 1D-myo-inositol-1,4-bisphosphate; PC-LD pool; N-acetylmethionine; fatty acid-retinol pool; Chenodeoxycholate; lithocholate; glycolithocholate; ursodeoxycholate; sulfoglycolithocholate; sulfotaurolithocholate; sulfochenodeoxycholate; Tyr-194 Of Apo-Glycogenin Protein (Primer For Glycogen Synthesis); alpha-tocopherol; biotin; (4Z,7Z,10Z,13Z,16Z,19Z)-docosahexaenoyl-CoA; choline; cholate; CoA; DHA; glycochenodeoxycholate; 13-Docosenoyl Coenzyme A; FAD; glycocholate; glycogenin G4G7; palmitate; linoleate; linoleoyl-CoA; linolenoyl-CoA; gamma-linolenoyl-CoA; NAD+; NADP+; oleoyl-CoA; palmitoyl-CoA; pyridoxamine; pyridoxal; pyridoxine; Fatty Acid Retinol; retinol; stearoyl-CoA; taurocholate; taurochenodeoxycholate; taurodeoxycholate; THF; thiamin-PP; thiamin-PPP; EPA; (5Z,8Z,11Z,14Z,17Z)-eicosapentaenoyl-CoA; vitamin D3; 3alpha,7alpha-dihydroxy-5beta-cholestanate; 3alpha,7alpha,12alpha-trihydroxy-5beta-cholestanate; 5beta-cholestane-3alpha,7alpha,26-triol; 3alpha,12alpha-dihydroxy-5beta-cholanate; 3,4-dihydroxyphenylacetaldehyde; nitrite; creatine-phosphate; Na+; 12-Dehydrocholic acid; 12-Oxodeoxycholic acid; 12oxo-3alpha,7alpha-Dihydroxy-5beta-cholan-24-oic acid; 3-Dehydrochenodeoxychollyc acid; 7oxo-3alpha-hydroxy-5beta-cholan-24-oic acid; 3-Dehydrocholic acid; 3oxo-7alpha,12alpha-Dihydroxy-5beta-cholan-24-oic acid; 3-dehydro-Deoxycholate; 3-dehydro-Lithocholate; 7-Dehydrochenodeoxycholic acid; 7oxo-3alpha-hydroxy-5beta-cholan-24-oic acid; 7-Dehydrocholic acid; 7-Oxodeoxycholic acid; 7oxo-3alpha,12alpha-Dihydroxy-5beta-cholan-24-oic acid; Cholic acid-24glucuronide, CA-24G; Cholic acid 3-sulfate; Chenodeoxycholic acid-24glucuronide, CDCA-24G; Chenodeoxycholic acid-3glucuronide, CDCA-3G; Coprostanol; Deoxycholic acid-24glucuronide, CDA-24G; Deoxycholic acid-3glucuronide, CDA-3G; Deoxycholic acid 3-sulfate; Glycocholic acid 3-sulfate; Glycochenodeoxycholic acid 3-sulfate; Glycodeoxycholic acid 3-sulfate; Glycoursodeoxycholic acid 3-sulfate; Hyocholic acid-24glucuronide, HCA-24G; Hyocholic acid-6glucuronide, HCA-6G; Hyodeoxycholic acid-24glucuronide, HDCA-24G; Hyodeoxycholic acid-6glucuronide, HDCA-6G; Hyocholic acid; gamma-Muricholate; Isochenodeoxycholic acid; 3beta,7alpha-Dihydroxy-5beta-cholanic acid; Isochenodeoxycholic acid; 3beta,7alpha,12alpha-Trihydroxy-5beta-cholanic acid; Lithocholic acid-24glucuronide, CDCA-24G; Lithocholic acid-3glucuronide, CDCA-3G; Lithocholic acid 3-sulfate; Taurocholic acid 3-sulfate; Taurochenodeoxycholic acid 3-sulfate; Taurodeoxycholic acid 3-sulfate; Taurohyocholic acid; N-(3alpha,6alpha,7alpha-Trihydroxy-5beta-cholan-24-oyl)taurine; Tauroursodeoxycholic acid 3-sulfate; Ursocholic acid; 3alpha,7beta,12alpha-Trihydroxy-5beta-cholan-24-oic acid; 3alpha,7beta,12alpha-Trihydroxy-5beta-cholanic acid; 7beta-Hydroxyisocholic acid; 7-Epicholic acid; Ursodeoxycholic acid 3-sulfate; histidine; isoleucine; leucine; lysine; methionine; phenylalanine; threonine; tryptophan; valine; alanine; arginine; asparagine; aspartate; cysteine; glutamine; glutamate; proline; serine; tyrosine; glycine; 5-S-glutathionyl-L-dopa; 4-S-Glutathionyl-5,6-Dihydroxyindoline; 5,6-indolequinone-2-carboxylate; 5-S-glutathionyl-dopamine; dopaminochrome; 4-aminobutyrate; dopamine; serotonin; adrenaline; acetylcholine; histamine; 4-hydroxy-2-quinolinecarboxylic acid; noradrenaline; tyramine; kynurenine.

Boundary reactions, mitochondria, closed by default: dATP; dCTP; dGTP; dTTP; trans-4-hydroxy-L-proline; cob(II)alamin; cob(I)alamin; biotin.

Boundary reactions, nucleus, closed by default: dATP; dCTP; dGTP; dTTP; ITP; biotin.

Boundary reactions, endoplasmic reticulum, closed by default: dem2emgacpail_prot heparan sulfate; dgpi_prot heparan sulfate; ethanolamine-phosphate; gpi_sig; m3gacpail_prot heparan sulfate; mem2emgacpail_prot heparan sulfate; glycophosphatidylinositol-(GPI)-anchored-protein-precursor; PE-LD pool; palmitoyl-CoA; [protein]-L-serine.

Boundary reactions, Golgi apparatus, closed by default: disialyl-T antigen; sialyl-Tn antigen; T-antigen; GD3.

Boundary reactions, peroxisome, closed by default: Na+.

Subsystem: Exchange/demand reactions